Fructose and mannose metabolism in an organism or community that the file does not name
Subsystem of GCF_001425355 (apachecolab/GEM-Generation-Pipeline), a genome-scale metabolic model of an organism or community that the file does not name. It holds 6 reactions and 3 genes.
The model file names no subsystems; reactions are grouped by the subsystem or pathway that their identifiers have in BiGG, VMH, KEGG or MetaCyc, so a group may be only a fragment of its pathway.

- CTP + D-Fructose 6-phosphate → CDP + D-Fructose 1,6-bisphosphate + H+ in the cytosol. CD6P, encoded by WP_055984050.1.
- D-Fructose 1-phosphate ⇌ Dihydroxyacetone phosphate + D-Glyceraldehyde in the cytosol. D Fructose 1 phosphate D glyceraldehyde 3 phosphate lyase (EC 4.1.2.13), no gene assigned.
- D-Fructose 6-phosphate + ITP → D-Fructose 1,6-bisphosphate + H+ + IDP in the cytosol. ID6P, encoded by WP_055984050.1.
- GTP + H+ + D-Mannose 1-phosphate → GDP-D-mannose + Diphosphate in the cytosol. Mannose 1 phosphate guanylyltransferase (EC 2.7.7.13), encoded by WP_055985182.1 or WP_055985696.1.
- Nicotinamide adenine dinucleotide + D-Sorbitol → D-Fructose + H+ + Nicotinamide adenine dinucleotide - reduced in the cytosol. D sorbitol dehydrogenase  D fructose producing (EC 1.1.1.14, 1.1.1.15), no gene assigned.
- D-Fructose 6-phosphate + UTP → D-Fructose 1,6-bisphosphate + H+ + UDP in the cytosol. UTP:D-fructose-6-phosphate 1-phosphotransferase EC:2.7.1.11, encoded by WP_055984050.1.

Genes: WP_055984050.1, WP_055985182.1, WP_055985696.1